Pathway: Metabolic pathways - Leclercia sp. LSNIH3 (part 6 of 10)
KEGG pathway leh01100
Organism: Leclercia sp. LSNIH3 (Prokaryotes > Bacteria > Enterobacteria > Leclercia)
Derived from the reference map by orthology, which does not show that the pathway is active here.

## Reductive pentose phosphate cycle (Calvin cycle) (module M00165, partly present)
10) From the product of step 8: Sedoheptulose 1,7-bisphosphate <=> Sedoheptulose 7-phosphate. Reaction R01845. No gene is listed for this step.
11) Sedoheptulose 7-phosphate + D-Glyceraldehyde 3-phosphate <=> D-Ribose 5-phosphate + D-Xylulose 5-phosphate. Reaction R01641 (C3F35_05720, C3F35_05725, tkt, C3F35_17025, C3F35_17030), as in step 6 of module M00004.
12) D-Ribose 5-phosphate <=> D-Ribulose 5-phosphate. Reaction R01056 (C3F35_15860), as in step 5 of module M00004.
13) From the product of step 11: D-Xylulose 5-phosphate <=> D-Ribulose 5-phosphate. Reaction R01529 (C3F35_13645), as in step 4 of module M00004.
14) D-Ribulose 5-phosphate <=> D-Ribulose 1,5-bisphosphate. ATP + D-Ribulose 5-phosphate <=> ADP + D-Ribulose 1,5-bisphosphate (R01523, EC 2.7.1.19). Catalysed by phosphoribulokinase: C3F35_13735.

## Reductive citrate cycle (Arnon-Buchanan cycle) (module M00173, partly present)
1) Acetyl-CoA <=> Pyruvate. Reaction R01196 (nifJ), as in the alternative to steps 1-3 of module M00307. Alternatively: Reaction R10866 (nifJ), as in the alternative to steps 1-3 of module M00307.
2) Pyruvate <=> Phosphoenolpyruvate. ATP + Pyruvate + H2O <=> AMP + Phosphoenolpyruvate + Orthophosphate (R00199, EC 2.7.9.2). Catalysed by pyruvate, water dikinase: C3F35_01900.
3) Phosphoenolpyruvate <=> Oxaloacetate. Orthophosphate + Oxaloacetate <=> H2O + Phosphoenolpyruvate + CO2 (R00345, EC 4.1.1.31). Catalysed by phosphoenolpyruvate carboxylase: C3F35_12440.
4) Oxaloacetate <=> (S)-Malate. Reaction R00342 (C3F35_14355), as in step 10 of module M00009.
5) (S)-Malate <=> Fumarate. Reaction R01082 (C3F35_01810, C3F35_01430, fumC), as in step 9 of module M00009.
6) Fumarate <=> Succinate. Reaction R02164 (C3F35_05105, sdhB, sdhC, sdhD, C3F35_09825, C3F35_09830, C3F35_09835, C3F35_09840), as in step 8 of module M00009.
7) Succinate <=> Succinyl-CoA. Reaction R00405 (C3F35_05080, C3F35_05085), as in step 7 of module M00009.
8) Succinyl-CoA <=> 2-Oxoglutarate. Reaction R01197. No gene is listed for this step.
9) 2-Oxoglutarate <=> Isocitrate. Reaction R00267 (C3F35_02530), as in step 3 of module M00009.
10) Isocitrate <=> cis-Aconitate. Reaction R01900 (C3F35_03320, acnA, acnB), as in step 2 of module M00009.
11) cis-Aconitate <=> Citrate. Reaction R01325 (C3F35_03320, acnA, acnB), as in step 2 of module M00009.
12) Citrate <=> (3S)-Citryl-CoA. Reaction R01322. No gene is listed for this step.
13) (3S)-Citryl-CoA <=> Oxaloacetate + Acetyl-CoA. Reaction R00354. No gene is listed for this step.

## Methylcitrate cycle (module M00982, partly present)
1) Oxaloacetate + Propanoyl-CoA <=> 2-Methylcitrate. Reaction R00931. No gene is listed for this step.
2) 2-Methylcitrate <=> 2-Methyl-trans-aconitate. Reaction R11263. No gene is listed for this step.
3) 2-Methyl-trans-aconitate <=> (Z)-But-2-ene-1,2,3-tricarboxylate. Reaction R11264. No gene is listed for this step.
4) (Z)-But-2-ene-1,2,3-tricarboxylate <=> (2S,3R)-3-Hydroxybutane-1,2,3-tricarboxylate. (2S,3R)-3-Hydroxybutane-1,2,3-tricarboxylate <=> (Z)-But-2-ene-1,2,3-tricarboxylate + H2O (R04425, EC 4.2.1.99). Catalysed by aconitate hydratase 2 / 2-methylisocitrate dehydratase: acnB; aconitate hydratase A / 2-methylisocitrate dehydratase: C3F35_03320, acnA.
5) (2S,3R)-3-Hydroxybutane-1,2,3-tricarboxylate <=> Succinate. (2S,3R)-3-Hydroxybutane-1,2,3-tricarboxylate <=> Pyruvate + Succinate (R00409, EC 4.1.3.30). Catalysed by isocitrate/methylisocitrate lyase: C3F35_10520.
6) Succinate <=> Fumarate. Reaction R02164 (C3F35_05105, sdhB, sdhC, sdhD, C3F35_09825, C3F35_09830, C3F35_09835, C3F35_09840), as in step 8 of module M00009.
7) Fumarate <=> (S)-Malate. Reaction R01082 (C3F35_01810, C3F35_01430, fumC), as in step 9 of module M00009.
8) (S)-Malate <=> Oxaloacetate. Reaction R00342 (C3F35_14355), as in step 10 of module M00009. Alternatively: Reaction R00361 (mqo), as in step 10 of module M00009.

## GABA (gamma-Aminobutyrate) shunt (module M00027, partly present)
1) L-Glutamate <=> 4-Aminobutanoate. Reaction R00261. No gene is listed for this step.
2) 4-Aminobutanoate <=> Succinate semialdehyde. 4-Aminobutanoate + 2-Oxoglutarate <=> Succinate semialdehyde + L-Glutamate (R01648, EC 2.6.1.19). Catalysed by 4-aminobutyrate aminotransferase / (S)-3-amino-2-methylpropionate transaminase / 5-aminovalerate transaminase: C3F35_09150.
3) Succinate semialdehyde <=> Succinate. Succinate semialdehyde + NAD+ + H2O <=> Succinate + NADH + H+ (R00713, EC 1.2.1.16, 1.2.1.24). Catalysed by succinate-semialdehyde dehydrogenase / glutarate-semialdehyde dehydrogenase: C3F35_08890, C3F35_09145, gabD, C3F35_26265; succinate-semialdehyde dehydrogenase: C3F35_00635. Alternatively: Succinate semialdehyde + NADP+ + H2O <=> Succinate + NADPH + H+ (R00714, EC 1.2.1.16, 1.2.1.79). Catalysed by succinate-semialdehyde dehydrogenase / glutarate-semialdehyde dehydrogenase: C3F35_08890, C3F35_09145, gabD, C3F35_26265; succinate-semialdehyde dehydrogenase: C3F35_00635.

## C1-unit interconversion, prokaryotes (module M00140, partly present)
1) Tetrahydrofolate <=> 5,10-Methylenetetrahydrofolate. 5,10-Methylenetetrahydrofolate + Glycine + H2O <=> Tetrahydrofolate + L-Serine (R00945, EC 2.1.2.1). Catalysed by glycine hydroxymethyltransferase: C3F35_17745.
2) 5,10-Methylenetetrahydrofolate <=> 5,10-Methenyltetrahydrofolate. 5,10-Methylenetetrahydrofolate + NADP+ <=> 5,10-Methenyltetrahydrofolate + NADPH (R01220, EC 1.5.1.5). Catalysed by methylenetetrahydrofolate dehydrogenase (NADP+) / methenyltetrahydrofolate cyclohydrolase: C3F35_06180.
3) 5,10-Methenyltetrahydrofolate <=> 10-Formyltetrahydrofolate. 5,10-Methenyltetrahydrofolate + H2O <=> 10-Formyltetrahydrofolate + H+ (R01655, EC 3.5.4.9). Catalysed by methylenetetrahydrofolate dehydrogenase (NADP+) / methenyltetrahydrofolate cyclohydrolase: C3F35_06180.
4) 10-Formyltetrahydrofolate <=> Tetrahydrofolate. Reaction R00943. No gene is listed for this step.

## Isoleucine biosynthesis, pyruvate => 2-oxobutanoate (module M00535, partly present)
1) Pyruvate <=> (R)-2-Methylmalate. Reaction R07399. No gene is listed for this step.
2) (R)-2-Methylmalate <=> 2-Methylmaleate. (R)-2-Methylmalate <=> 2-Methylmaleate + H2O (R03896, EC 4.2.1.35). Catalysed by 3-isopropylmalate/(R)-2-methylmalate dehydratase large subunit: leuC; 3-isopropylmalate/(R)-2-methylmalate dehydratase small subunit: leuD.
3) 2-Methylmaleate <=> D-erythro-3-Methylmalate. 2-Methylmaleate + H2O <=> D-erythro-3-Methylmalate (R03898, EC 4.2.1.35). Catalysed by 3-isopropylmalate/(R)-2-methylmalate dehydratase large subunit: leuC; 3-isopropylmalate/(R)-2-methylmalate dehydratase small subunit: leuD.
4) D-erythro-3-Methylmalate <=> 2-Oxobutanoate. 2-Oxobutanoate + CO2 + NADH + H+ <=> D-erythro-3-Methylmalate + NAD+ (R00994, EC 1.1.1.85). Catalysed by 3-isopropylmalate dehydrogenase: C3F35_03345, leuB.

## Cysteine biosynthesis, methionine => cysteine (module M00609, partly present)
1) L-Methionine <=> S-Adenosyl-L-methionine. Reaction R00177 (metK), as in step 1 of module M00034.
2) S-Adenosyl-L-methionine <=> S-Adenosyl-L-homocysteine. Reaction R10404. No gene is listed for this step.
3) S-Adenosyl-L-homocysteine <=> S-Ribosyl-L-homocysteine. S-Adenosyl-L-homocysteine + H2O <=> S-Ribosyl-L-homocysteine + Adenine (R00194, EC 3.2.2.9). Catalysed by adenosylhomocysteine nucleosidase: C3F35_07715.
4) S-Ribosyl-L-homocysteine <=> L-Homocysteine. S-Ribosyl-L-homocysteine <=> (S)-4,5-Dihydroxypentane-2,3-dione + L-Homocysteine (R01291, EC 4.4.1.21). Catalysed by S-ribosylhomocysteine lyase: C3F35_16750.
5) L-Homocysteine <=> L-Cystathionine. Reaction R10305. No gene is listed for this step.
6) L-Cystathionine <=> L-Cysteine. Reaction R01001. No gene is listed for this step.

## Guanine ribonucleotide degradation, GMP => Urate (module M00959, partly present)
1) GMP <=> Guanosine. GMP + H2O <=> Guanosine + Orthophosphate (R01227, EC 3.1.3.5, 3.1.3.-). Catalysed by 5'-nucleotidase: C3F35_05280; 5'/3'-nucleotidase: C3F35_16565; 5'-nucleotidase / UDP-sugar diphosphatase: ushA; GMP/IMP 5'-nucleotidase: C3F35_13570.
2) Guanosine <=> Guanine. Guanosine + Orthophosphate <=> Guanine + alpha-D-Ribose 1-phosphate (R02147, EC 2.4.2.1). Catalysed by purine-nucleoside phosphorylase: deoD; purine-nucleoside/S-methyl-5'-thioadenosine phosphorylase / adenosine deaminase: C3F35_17505; purine/pyrimidine-nucleoside phosphorylase: C3F35_06790.
3) Guanine <=> Xanthine. Reaction R01676. No gene is listed for this step.
4) Xanthine <=> Urate. Reaction R02103 (C3F35_07080, C3F35_07075, C3F35_07070), as in step 7 of module M00958.

## GDP-DDmanHep biosynthesis, sedoheptulose-7P => GDP-DDmanHep (module M01028, partly present)
1) Sedoheptulose 7-phosphate <=> D-glycero-alpha-D-manno-Heptose 7-phosphate (R09769, EC 5.3.1.28). Catalysed by D-sedoheptulose 7-phosphate isomerase: gmhA.
2) D-glycero-alpha-D-manno-Heptose 7-phosphate <=> D-glycero-alpha-D-manno-Heptose 1,7-bisphosphate. Reaction R09770. No gene is listed for this step.
3) D-glycero-alpha-D-manno-Heptose 1,7-bisphosphate <=> D-glycero-alpha-D-manno-Heptose 1-phosphate. D-glycero-alpha-D-manno-Heptose 1,7-bisphosphate + H2O <=> D-glycero-alpha-D-manno-Heptose 1-phosphate + Orthophosphate (R09771, EC 3.1.3.83). Catalysed by D-glycero-D-manno-heptose 1,7-bisphosphate phosphatase: C3F35_07520.
4) D-glycero-alpha-D-manno-Heptose 1-phosphate <=> GDP-D-glycero-alpha-D-manno-heptose. Reaction R09772. No gene is listed for this step.

## Lutein biosynthesis, plants, lycopene => lutein (module M01040, partly present)
1) Lycopene <=> delta-Carotene. Reaction R06963. No gene is listed for this step.
2) delta-Carotene <=> alpha-Carotene (R06962, EC 5.5.1.19). Catalysed by lycopene beta-cyclase: crtY.
3) alpha-Carotene <=> Zeinoxanthin. alpha-Carotene + 2 Reduced ferredoxin + H+ + Oxygen <=> Zeinoxanthin + 2 Oxidized ferredoxin + H2O (R07530, EC 1.14.15.24). Catalysed by beta-carotene 3-hydroxylase: C3F35_04345.
4) Zeinoxanthin <=> Lutein. Reaction R07531. No gene is listed for this step.

## Sulfoquinovose degradation, sulfoglycolytic Embden-Meyerhof pathway, beta-sulfoquinovose => (S)-DHPS (module M01049, partly present)
1) 6-Sulfo-beta-D-quinovose <=> 6-Deoxy-6-sulfo-D-fructose (R10765, EC 5.3.1.31). Catalysed by sulfoquinovose isomerase: C3F35_12000.
2) 6-Deoxy-6-sulfo-D-fructose <=> 6-Deoxy-6-sulfo-D-fructose 1-phosphate. ATP + 6-Deoxy-6-sulfo-D-fructose <=> ADP + 6-Deoxy-6-sulfo-D-fructose 1-phosphate (R10970, EC 2.7.1.184). Catalysed by sulfofructose kinase: C3F35_12015.
3) 6-Deoxy-6-sulfo-D-fructose 1-phosphate <=> (2S)-3-Sulfolactaldehyde. 6-Deoxy-6-sulfo-D-fructose 1-phosphate <=> Glycerone phosphate + (2S)-3-Sulfolactaldehyde (R10760, EC 4.1.2.57). Catalysed by sulfofructosephosphate aldolase: C3F35_12005.
4) (2S)-3-Sulfolactaldehyde <=> (2S)-2,3-Dihydroxypropane-1-sulfonate. Reaction R10719. No gene is listed for this step.

## Further reactions
* 3-Hydroxypropionyl-CoA <=> Propenoyl-CoA. 3-Hydroxypropionyl-CoA <=> Propenoyl-CoA + H2O (R03045, EC 4.2.1.17). Catalysed by enoyl-CoA hydratase: C3F35_22330; 3-hydroxyacyl-CoA dehydrogenase / enoyl-CoA hydratase / 3-hydroxybutyryl-CoA epimerase: fadJ; 3-hydroxyacyl-CoA dehydrogenase / enoyl-CoA hydratase / 3-hydroxybutyryl-CoA epimerase / enoyl-CoA isomerase: fadB.
* Propenoyl-CoA <=> Propanoyl-CoA. Propanoyl-CoA + NADP+ <=> Propenoyl-CoA + NADPH + H+ (R00919, EC 1.3.1.-). Catalysed by acrylyl-CoA reductase (NADPH): C3F35_14260, C3F35_25415.
* 2-Hydroxymuconate <=> gamma-Oxalocrotonate (R03966, EC 5.3.2.6). Catalysed by 4-oxalocrotonate tautomerase: C3F35_00030.
* Acetaldehyde <=> Acetyl-CoA. Acetaldehyde + CoA + NAD+ <=> Acetyl-CoA + NADH + H+ (R00228, EC 1.2.1.10). Catalysed by acetaldehyde dehydrogenase / alcohol dehydrogenase: C3F35_21630.
* 2-Hydroxy-5-methyl-cis,cis-muconate <=> 2-Oxo-5-methyl-cis-muconate (R05389, EC 5.3.2.6). Catalysed by 4-oxalocrotonate tautomerase: C3F35_00030.
* 3-Oxo-OPC8-CoA <=> OPC6-CoA. OPC6-CoA + Acetyl-CoA <=> CoA + 3-Oxo-OPC8-CoA (R07891, EC 2.3.1.16). Catalysed by acetyl-CoA acyltransferase: fadA, fadI.
* 3-Oxo-OPC6-CoA <=> OPC4-CoA. OPC4-CoA + Acetyl-CoA <=> CoA + 3-Oxo-OPC6-CoA (R07895, EC 2.3.1.16). Catalysed by acetyl-CoA acyltransferase: fadA, fadI.
* 3-Oxo-OPC4-CoA <=> (+)-7-Isojasmonic acid CoA. (+)-7-Isojasmonic acid CoA + Acetyl-CoA <=> CoA + 3-Oxo-OPC4-CoA (R07899, EC 2.3.1.16). Catalysed by acetyl-CoA acyltransferase: fadA, fadI.
* Acetoacetyl-CoA <=> (R)-3-Hydroxybutanoyl-CoA. (R)-3-Hydroxybutanoyl-CoA + NADP+ <=> Acetoacetyl-CoA + NADPH + H+ (R01977, EC 1.1.1.36). Catalysed by acetoacetyl-CoA reductase: C3F35_03305.
* 2-Oxoglutarate <=> L-Glutamate. L-Glutamate + NADP+ + H2O <=> 2-Oxoglutarate + Ammonia + NADPH + H+ (R00248, EC 1.4.1.13, 1.4.1.4). Catalysed by glutamate dehydrogenase (NADP+): C3F35_02265; glutamate synthase (NADPH) large chain: C3F35_14430; glutamate synthase (NADPH) small chain: C3F35_14420.
* trans-Anhydromevalonate 5-phosphate <=> Isopentenyl phosphate. trans-Anhydromevalonate 5-phosphate <=> Isopentenyl phosphate + CO2 (R12895, EC 4.1.1.126). Catalysed by flavin prenyltransferase: C3F35_07060, C3F35_18855.
* (5S,6S)-6-Amino-5-hydroxycyclohexa-1,3-diene-1-carboxylate <=> (1R,6S)-6-Amino-5-oxocyclohex-2-ene-1-carboxylate (R09707, EC 5.3.3.17). Catalysed by trans-2,3-dihydro-3-hydroxyanthranilate isomerase: C3F35_22715.
* L-Lysine <=> D-Lysine (R00460, EC 5.1.1.10). Catalysed by amino-acid racemase: C3F35_16125.
* L-2-Aminoadipate <=> 2-Oxoadipate. L-2-Aminoadipate + 2-Oxoglutarate <=> 2-Oxoadipate + L-Glutamate (R01939, EC 2.6.1.39). Catalysed by 2-aminoadipate transaminase: C3F35_00485.
* 2-Oxoadipate <=> (R)-2-Hydroxyglutarate. 2-Oxoadipate + Oxygen <=> (R)-2-Hydroxyglutarate + CO2 (R13011, EC 1.13.11.93). Catalysed by 2-oxoadipate dioxygenase/decarboxylase: C3F35_22790.
* (R)-2-Hydroxyglutarate <=> 2-Oxoglutarate (R13036, EC 1.1.-.-). Catalysed by (R)-2-hydroxyglutarate dehydrogenase: C3F35_01885.
* Hydrogenobyrinate a,c diamide <=> Cob(II)yrinate a,c diamide. Hydrogenobyrinate a,c diamide + Cobalt ion + ATP + H2O <=> Cob(II)yrinate a,c diamide + Orthophosphate + ADP + H+ (R05227, EC 6.6.1.2). Catalysed by cobaltochelatase CobS: C3F35_25180.
* Hydroxypyruvate <=> D-Glycerate. D-Glycerate + NAD+ <=> Hydroxypyruvate + NADH + H+ (R01388, EC 1.1.1.81). Catalysed by glyoxylate/hydroxypyruvate/2-ketogluconate reductase: C3F35_10830; glyoxylate/hydroxypyruvate reductase: C3F35_03045.
* D-Glycerate <=> 2-Phospho-D-glycerate. D-Glycerate + ATP <=> 2-Phospho-D-glycerate + ADP (R08572, EC 2.7.1.165). Catalysed by glycerate 2-kinase: C3F35_14870, C3F35_16410.
* 2-Phosphoglycolate <=> Glycolate. 2-Phosphoglycolate + H2O <=> Glycolate + Orthophosphate (R01334, EC 3.1.3.18). Catalysed by phosphoglycolate phosphatase: C3F35_13650.
* Glyoxylate + L-Glutamate <=> 2-Oxoglutarate + Glycine. Glycine + 2-Oxoglutarate <=> Glyoxylate + L-Glutamate (R00372, EC 2.6.1.-). Catalysed by 2-aminoadipate transaminase: C3F35_00485.
* Glyoxylate <=> Glycine. L-Alanine + Glyoxylate <=> Pyruvate + Glycine (R00369, EC 2.6.1.-). Catalysed by 2-aminoadipate transaminase: C3F35_00485.
* Hydroxypyruvate <=> D-Glycerate. D-Glycerate + NADP+ <=> Hydroxypyruvate + NADPH + H+ (R01392, EC 1.1.1.79, 1.1.1.81). Catalysed by glyoxylate/hydroxypyruvate/2-ketogluconate reductase: C3F35_10830; glyoxylate/hydroxypyruvate reductase: C3F35_03045.
* Uridine <=> alpha-D-Ribose 1-phosphate. Uridine + Orthophosphate <=> Uracil + alpha-D-Ribose 1-phosphate (R01876, EC 2.4.2.2, 2.4.2.3). Catalysed by uridine phosphorylase: C3F35_12845; purine/pyrimidine-nucleoside phosphorylase: C3F35_06790.
* D-Xylulose <=> D-Xylulose 5-phosphate. ATP + D-Xylulose <=> ADP + D-Xylulose 5-phosphate (R01639, EC 2.7.1.17). Catalysed by xylulokinase: C3F35_10880, xylB (C3F35_19650).
* Cob(II)yrinate a,c diamide <=> Adenosyl cobyrinate a,c diamide. 2 ATP + 2 Cob(II)yrinate a,c diamide + [Reduced NADPH---hemoprotein reductase] <=> 2 Triphosphate + 2 Adenosyl cobyrinate a,c diamide + [Oxidized NADPH---hemoprotein reductase] (R12184, EC 2.5.1.17). Catalysed by cob(I)alamin adenosyltransferase: cobO (C3F35_21785).
* Coproporphyrin III <=> Fe-coproporphyrin III. Fe-coproporphyrin III + 2 H+ <=> Coproporphyrin III + Fe2+ (R11329, EC 4.99.1.9). Catalysed by protoporphyrin/coproporphyrin ferrochelatase: C3F35_06340.
* L-Leucine <=> 4-Methyl-2-oxopentanoate. L-Leucine + 2-Oxoglutarate <=> 4-Methyl-2-oxopentanoate + L-Glutamate (R01090, EC 2.6.1.42). Catalysed by branched-chain amino acid aminotransferase: C3F35_12570.
* Oxaloacetate <=> L-Aspartate. L-Aspartate + 2-Oxoglutarate <=> Oxaloacetate + L-Glutamate (R00355, EC 2.6.1.1). Catalysed by aspartate aminotransferase: C3F35_03825.
* Pyruvate <=> L-Alanine. L-Alanine + 2-Oxoglutarate <=> Pyruvate + L-Glutamate (R00258, EC 2.6.1.2). Catalysed by alanine-synthesizing transaminase: C3F35_18955.
* N-Acetyl-L-citrulline <=> L-Citrulline. N-Acetyl-L-citrulline + H2O <=> Acetate + L-Citrulline (R09107, EC 3.5.1.16). Catalysed by acetylornithine deacetylase: C3F35_12445.
* Anthraniloyl-CoA <=> 2-Methylquinolin-4-ol. Anthraniloyl-CoA + 2 Malonyl-CoA <=> 2-Methylquinolin-4-ol + 3 CO2 + 3 CoA (R12049, EC 2.3.1.-). Catalysed by acyl carrier protein: C3F35_02735, C3F35_13185, C3F35_13190.
* Indoleglycerol phosphate <=> Indole. Indoleglycerol phosphate <=> Indole + D-Glyceraldehyde 3-phosphate (R02340, EC 4.2.1.20). Catalysed by tryptophan synthase alpha chain: C3F35_21730; tryptophan synthase beta chain: trpB.
* Acetate <=> Acetyl-CoA. ATP + Acetate + CoA <=> AMP + Diphosphate + Acetyl-CoA (R00235, EC 6.2.1.1). Catalysed by acetyl-CoA synthetase: acs (C3F35_10200).
* CO2 <=> Formate. CO2 + Hydrogen <=> Formate (R12754, EC 1.17.98.5). Catalysed by formate dehydrogenase (hydrogenase) / hydrogen-dependent carbon dioxide reductase: C3F35_10185, C3F35_16895, C3F35_16910.
* 5,10-Methylenetetrahydrofolate <=> 5-Methyltetrahydrofolate. 5-Methyltetrahydrofolate + NAD+ <=> 5,10-Methylenetetrahydrofolate + NADH + H+ (R07168, EC 1.5.1.54). Catalysed by methylenetetrahydrofolate reductase (NADH): metF (C3F35_12385).
* Thiamin monophosphate <=> Thiamine. Thiamin monophosphate + H2O <=> Thiamine + Orthophosphate (R02135, EC 3.1.3.1, 3.1.3.100). Catalysed by alkaline phosphatase: C3F35_06830; ribosome biogenesis GTPase / thiamine phosphate phosphatase: C3F35_09795.
* 2-trans,6-trans-Farnesal <=> Farnesoic acid. 2-trans,6-trans-Farnesal + NAD+ + H2O <=> Farnesoic acid + NADH + H+ (R08146, EC 1.2.1.3). Catalysed by aldehyde dehydrogenase (NAD+): C3F35_08955.
* 3-Ureidopropionate <=> beta-Alanine. 3-Ureidopropionate + H2O <=> beta-Alanine + CO2 + Ammonia (R00905, EC 3.5.1.6). Catalysed by beta-ureidopropionase / N-carbamoyl-L-amino-acid hydrolase: C3F35_00185.
* (R)-3-Ureidoisobutyrate <=> (R)-3-Amino-2-methylpropanoate. (R)-3-Ureidoisobutyrate + H2O <=> (R)-3-Amino-2-methylpropanoate + CO2 + Ammonia (R04666, EC 3.5.1.6). Catalysed by beta-ureidopropionase / N-carbamoyl-L-amino-acid hydrolase: C3F35_00185.
* 5-Hydroxyisourate <=> 5-Hydroxy-2-oxo-4-ureido-2,5-dihydro-1H-imidazole-5-carboxylate. 5-Hydroxyisourate + H2O <=> 5-Hydroxy-2-oxo-4-ureido-2,5-dihydro-1H-imidazole-5-carboxylate (R06601, EC 3.5.2.17). Catalysed by 5-hydroxyisourate hydrolase: uraH (C3F35_11325).
* L-Threonine <=> 2-Oxobutanoate. L-Threonine <=> 2-Oxobutanoate + Ammonia (R00996, EC 4.3.1.19). Catalysed by threonine dehydratase: ilvA (C3F35_12580), C3F35_14885.
* (Gal)1 (GlcNAc)2 (S)1 <=> (Gal)1 (GlcNAc)1 (S)1. G13074 + H2O <=> G01391 + N-Acetyl-D-glucosamine (R07809, EC 3.2.1.52). Catalysed by hexosaminidase: C3F35_09285.
* (Gal)1 (GlcNAc)2 (S)2 <=> (Gal)1 (GlcNAc)1 (S)1. G13073 + H2O <=> G01391 + N-Acetyl-D-glucosamine 6-sulfate (R07810, EC 3.2.1.52). Catalysed by hexosaminidase: C3F35_09285.
* 7,8-Dihydroneopterin 3'-triphosphate <=> 6-Pyruvoyltetrahydropterin. 7,8-Dihydroneopterin 3'-triphosphate <=> 6-Pyruvoyltetrahydropterin + Triphosphate (R04286, EC 4.2.3.12). Catalysed by 6-pyruvoyltetrahydropterin/6-carboxytetrahydropterin synthase: queD.
* N-Acetyl-D-mannosamine <=> N-Acetyl-D-mannosamine 6-phosphate. ATP + N-Acetyl-D-mannosamine <=> ADP + N-Acetyl-D-mannosamine 6-phosphate (R02705, EC 2.7.1.60). Catalysed by N-acylmannosamine kinase: C3F35_17330.
* Ammonia <=> L-Glutamine. ATP + L-Glutamate + Ammonia <=> ADP + Orthophosphate + L-Glutamine (R00253, EC 6.3.1.2). Catalysed by glutamine synthetase: glnA (C3F35_11965).
* (2R)-3-Sulfolactate <=> 3-Sulfopyruvate. (2R)-3-Sulfolactate + NAD+ <=> 3-Sulfopyruvate + NADH + H+ (R07136, EC 1.1.1.37). Catalysed by malate dehydrogenase: C3F35_14355.
* L-Aspartate 4-semialdehyde <=> L-2,4-Diaminobutanoate. L-Glutamate + L-Aspartate 4-semialdehyde <=> 2-Oxoglutarate + L-2,4-Diaminobutanoate (R06977, EC 2.6.1.76). Catalysed by diaminobutyrate-2-oxoglutarate transaminase: C3F35_19595.
* O-Phospho-L-homoserine <=> L-Threonine. O-Phospho-L-homoserine + H2O <=> L-Threonine + Orthophosphate (R01466, EC 4.2.3.1). Catalysed by threonine synthase: C3F35_08405.
* Reduced FMN <=> FMN. Reduced FMN + NAD+ <=> FMN + NADH + H+ (R05705, EC 1.5.1.36, 1.5.1.39, 1.5.1.41). Catalysed by flavin reductase (NADH): hpaC (C3F35_08745); NAD(P)H-flavin reductase: C3F35_12900; FMN reductase [NAD(P)H]: C3F35_04505.
* 1-Dephospho-KDO2-lipid A <=> 1-PEtN-KDO2-lipid A. Phosphatidylethanolamine + 1-Dephospho-KDO2-lipid A <=> Diacylglycerol + 1-PEtN-KDO2-lipid A (R12202, EC 2.7.8.43). Catalysed by lipid A ethanolaminephosphotransferase: C3F35_01600.
* L-Serine <=> Pyruvate. L-Serine <=> Pyruvate + Ammonia (R00220, EC 4.3.1.17, 4.3.1.19). Catalysed by L-serine dehydratase: C3F35_16345, C3F35_21045; threonine dehydratase: ilvA, C3F35_14885.
* 3-Aminopropanal <=> beta-Alanine. 3-Aminopropanal + NAD+ + H2O <=> beta-Alanine + NADH + H+ (R00904, EC 1.2.1.3). Catalysed by aldehyde dehydrogenase (NAD+): C3F35_08955.
* 8-Amino-7-(carboxyamino)nonanoate <=> Dethiobiotin. 8-Amino-7-(carboxyamino)nonanoate + ATP <=> Dethiobiotin + ADP + Orthophosphate (R12934, EC 6.3.3.3). Catalysed by dethiobiotin synthetase: C3F35_01260, bioD.
* Decaprenol phosphate + UDP-N-acetyl-D-glucosamine <=> GlcNAc-pyrophosphoryldecaprenol. UDP-N-acetyl-D-glucosamine + Decaprenol phosphate <=> UMP + GlcNAc-pyrophosphoryldecaprenol (R12075, EC 2.7.8.35). Catalysed by UDP-GlcNAc:undecaprenyl-phosphate/decaprenyl-phosphate GlcNAc-1-phosphate transferase: C3F35_12635.
* S-Adenosyl-L-methionine <=> S-Adenosyl-L-homocysteine. S-Adenosyl-L-methionine + DNA cytosine <=> S-Adenosyl-L-homocysteine + 5-Methylcytosine in DNA (R04858, EC 2.1.1.37). Catalysed by DNA (cytosine-5)-methyltransferase 1: C3F35_20165, C3F35_23575, C3F35_26010.
* 1D-myo-Inositol 3-phosphate <=> myo-Inositol. 1D-myo-Inositol 3-phosphate + H2O <=> myo-Inositol + Orthophosphate (R01187, EC 3.1.3.25). Catalysed by myo-inositol-1(or 4)-monophosphatase: C3F35_03565, C3F35_17775.
* Glycerone <=> Glycerone phosphate. ATP + Glycerone <=> ADP + Glycerone phosphate (R01011, EC 2.7.1.29). Catalysed by glycerone kinase: C3F35_14450.
* N4-Acetylaminobutanal <=> 4-Acetamidobutanoate. N4-Acetylaminobutanal + NAD+ + H2O <=> 4-Acetamidobutanoate + NADH + H+ (R05050, EC 1.2.1.3). Catalysed by aldehyde dehydrogenase (NAD+): C3F35_08955.
* gamma-Glutamyl-gamma-aminobutyraldehyde <=> 4-(L-gamma-Glutamylamino)butanoate. gamma-Glutamyl-gamma-aminobutyraldehyde + NAD+ + H2O <=> 4-(L-gamma-Glutamylamino)butanoate + NADH + H+ (R07417, EC 1.2.1.99). Catalysed by 4-(gamma-glutamylamino)butanal dehydrogenase: C3F35_07030.
* gamma-Glutamyl-gamma-aminobutyraldehyde <=> 4-(L-gamma-Glutamylamino)butanoate. gamma-Glutamyl-gamma-aminobutyraldehyde + NADP+ + H2O <=> 4-(L-gamma-Glutamylamino)butanoate + NADPH + H+ (R07418, EC 1.2.1.99). Catalysed by 4-(gamma-glutamylamino)butanal dehydrogenase: C3F35_07030.
* 6-Phospho-D-gluconate <=> 2-Dehydro-3-deoxy-6-phospho-D-gluconate. 6-Phospho-D-gluconate <=> 2-Dehydro-3-deoxy-6-phospho-D-gluconate + H2O (R02036, EC 4.2.1.12). Catalysed by phosphogluconate dehydratase: edd (C3F35_20835).
* (S)-Malate <=> Pyruvate + CO2. (S)-Malate + NADP+ <=> Pyruvate + CO2 + NADPH + H+ (R00216, EC 1.1.1.40). Catalysed by malate dehydrogenase (oxaloacetate-decarboxylating)(NADP+): C3F35_18260.
* sn-Glycerol 3-phosphate <=> 1-Acyl-sn-glycerol 3-phosphate. sn-Glycerol 3-phosphate + Acyl-CoA <=> 1-Acyl-sn-glycerol 3-phosphate + CoA (R00851, EC 2.3.1.15). Catalysed by glycerol-3-phosphate O-acyltransferase: C3F35_10390.
* 1-Acyl-sn-glycerol 3-phosphate <=> Phosphatidate. Phosphatidate + CoA <=> 1-Acyl-sn-glycerol 3-phosphate + Acyl-CoA (R02241, EC 2.3.1.51). Catalysed by 1-acyl-sn-glycerol-3-phosphate acyltransferase: C3F35_15425.
* 2,5-Dioxopentanoate <=> 2-Oxoglutarate. 2,5-Dioxopentanoate + NADP+ + H2O <=> 2-Oxoglutarate + NADPH + H+ (R00264, EC 1.2.1.3). Catalysed by aldehyde dehydrogenase (NAD+): C3F35_08955.
* (S)-1-Pyrroline-5-carboxylate <=> L-Proline. L-Proline + NAD+ <=> (S)-1-Pyrroline-5-carboxylate + NADH + H+ (R01248, EC 1.5.1.2). Catalysed by pyrroline-5-carboxylate reductase: C3F35_06815.
* Canthaxanthin <=> Phoenicoxanthin. Canthaxanthin + 2 Reduced ferredoxin + H+ + Oxygen <=> Phoenicoxanthin + 2 Oxidized ferredoxin + H2O (R07568, EC 1.14.15.24). Catalysed by beta-carotene 3-hydroxylase: C3F35_04345.
* Phoenicoxanthin <=> Astaxanthin. Phoenicoxanthin + 2 Reduced ferredoxin + H+ + Oxygen <=> Astaxanthin + 2 Oxidized ferredoxin + H2O (R07572, EC 1.14.15.24). Catalysed by beta-carotene 3-hydroxylase: C3F35_04345.
* 1,6-Anhydro-N-acetyl-beta-muramate <=> N-Acetylmuramic acid 6-phosphate. ATP + 1,6-Anhydro-N-acetyl-beta-muramate + H2O <=> ADP + N-Acetylmuramic acid 6-phosphate (R12755, EC 2.7.1.170). Catalysed by anhydro-N-acetylmuramic acid kinase: C3F35_01550.
* Prephenate <=> L-Arogenate. Oxaloacetate + L-Arogenate <=> L-Aspartate + Prephenate (R01731, EC 2.6.1.57). Catalysed by aromatic-amino-acid transaminase: C3F35_10325.
* Pectin <=> Pectate. Pectin + n H2O <=> n Methanol + Pectate (R02362, EC 3.1.1.11). Catalysed by pectinesterase: C3F35_04880.
* L-Ornithine <=> D-Ornithine (R00672, EC 5.1.1.10). Catalysed by amino-acid racemase: C3F35_16125.
* L-Arogenate <=> L-Phenylalanine. L-Arogenate <=> L-Phenylalanine + H2O + CO2 (R00691, EC 4.2.1.51). Catalysed by chorismate mutase / prephenate dehydratase: pheA.
* N-Acetyl-D-glucosamine <=> N-Acetyl-D-glucosamine 6-phosphate. ATP + N-Acetyl-D-glucosamine <=> ADP + N-Acetyl-D-glucosamine 6-phosphate (R01201, EC 2.7.1.59). Catalysed by N-acetylglucosamine kinase: C3F35_02605.
* Nitrate <=> Nitrite. Nitrate + Hydroquinone <=> Nitrite + Quinone + H2O (R09497, EC 1.7.5.1). Catalysed by nitrate reductase / nitrite oxidoreductase, alpha subunit: C3F35_00165, C3F35_21535; nitrate reductase / nitrite oxidoreductase, beta subunit: narH; nitrate reductase gamma subunit: narI.
* UDP-alpha-D-galactose <=> UDP-alpha-D-galactofuranose (R00505, EC 5.4.99.9). Catalysed by UDP-galactopyranose mutase: C3F35_00460.
* Hexadecanoic acid <=> Palmitoyl-CoA. ATP + Hexadecanoic acid + CoA <=> AMP + Palmitoyl-CoA + Diphosphate (R01280, EC 6.2.1.3). Catalysed by long-chain-fatty-acid---CoA ligase: C3F35_21090.
* Ubiquinone + NADH + H+ => Ubiquinol + NAD+. Ubiquinone + NADH + H+ + 4 H+ <=> Ubiquinol + NAD+ + 4 H+ (R11945, EC 7.1.1.2). Catalysed by NADH-quinone oxidoreductase subunit A: nuoA (C3F35_18970); NADH-quinone oxidoreductase subunit B: C3F35_18975; NADH-quinone oxidoreductase subunit E: C3F35_18985; NADH-quinone oxidoreductase subunit F: C3F35_18990; NADH-quinone oxidoreductase subunit G: C3F35_18995; NADH-quinone oxidoreductase subunit H: C3F35_19000; NADH-quinone oxidoreductase subunit I: C3F35_19005; NADH-quinone oxidoreductase subunit J: C3F35_19010; NADH-quinone oxidoreductase subunit K: C3F35_19015; NADH-quinone oxidoreductase subunit L: C3F35_19020; NADH-quinone oxidoreductase subunit M: C3F35_19025; NADH-quinone oxidoreductase subunit N: C3F35_19030; NADH-quinone oxidoreductase subunit C/D: C3F35_18980.
* D-Ribose 5-phosphate <=> 5-Phospho-alpha-D-ribose 1-diphosphate. ATP + D-Ribose 5-phosphate <=> AMP + 5-Phospho-alpha-D-ribose 1-diphosphate (R01049, EC 2.7.6.1). Catalysed by ribose-phosphate pyrophosphokinase: C3F35_21400.
* 2-Oxoadipate <=> Glutaryl-CoA. 2-Oxoadipate + CoA + NAD+ <=> Glutaryl-CoA + CO2 + NADH + H+ (R01933, EC 1.2.1.-). Catalysed by dihydrolipoyl dehydrogenase: lpdA; 2-oxoglutarate dehydrogenase E2 component (dihydrolipoamide succinyltransferase): C3F35_05090.
